Fructose and mannose metabolism in Lactobacillus gastricus PS3
Subsystem of AGORA 1.03 Lactobacillus gastricus PS3, a genome-scale metabolic model of Lactobacillus gastricus PS3. It holds 12 reactions and 11 genes.

1. Hexokinase (D-Mannose:ATP), EC 2.7.1.1, 2.7.1.7
   ATP + D-Mannose => ADP + H+ + D-Mannose 6-phosphate  (cytosol)

2. Mannose-6-Phosphate Isomerase, EC 5.3.1.8
   D-Mannose 6-phosphate <=> D-Fructose 6-phosphate  (cytosol)
   Genes: g.24613.CDS.733

3. D-Fructose-6-phosphate D-erythrose-4-phosphate-lyase
   D-Fructose 6-phosphate + phosphate => Acetyl phosphate + D-Erythrose 4-phosphate + H2O  (cytosol)
   Genes: g.24613.CDS.290

4. UTP:D-Fructose-6-Phosphate 1-Phosphotransferase
   D-Fructose 6-phosphate + UTP => D-Fructose 1,6-bisphosphate + H+ + UDP  (cytosol)
   Genes: g.24613.CDS.1064

5. Phosphomannomutase, EC 5.4.2.8
   D-Mannose 1-phosphate <=> D-Mannose 6-phosphate  (cytosol)
   Genes: g.24613.CDS.1749 or g.24613.CDS.1808

6. Rhamnulose-1-phosphate aldolase, EC 4.1.2.19
   L-Rhamnulose 1-phosphate <=> Dihydroxyacetone phosphate + (S)-lactaldehyde  (cytosol)
   Genes: g.24613.CDS.290

7. D-Fructose 1-Phosphate D-Glyceraldehyde-3-Phosphate-Lyase, EC 4.1.2.13
   D-Fructose 1-phosphate <=> Dihydroxyacetone phosphate + D-Glyceraldehyde  (cytosol)

8. Triokinase, EC 2.7.1.28
   ATP + D-Glyceraldehyde => ADP + Glyceraldehyde 3-phosphate + H+  (cytosol)
   Genes: g.24613.CDS.1018

9. D-Sorbitol Dehydrogenase (D-Fructose Producing), EC 1.1.1.14, 1.1.1.15
   NAD+ + D-glucitol => D-Fructose + H+ + NADH  (cytosol)
   Genes: g.24613.CDS.1416

10. Hexokinase (D-Fructose:ATP), EC 2.7.1.1, 2.7.1.4
   ATP + D-Fructose => ADP + D-Fructose 6-phosphate + H+  (cytosol)
   Genes: g.24613.CDS.666 or g.24613.CDS.385

11. Ketohexokinase, EC 2.7.1.3
   ATP + D-Fructose => ADP + D-Fructose 1-phosphate + H+  (cytosol)
   Genes: g.24613.CDS.93

12. xylose isomerase, EC 5.3.1.5
   D-glucose <=> D-Fructose  (cytosol)
   Genes: g.24613.CDS.655